P2_E7 (Mvgnu/glyclact): Cofactor and Prosthetic Group Biosynthesis
Organism: an organism or community that the file does not name
123 reactions and 110 genes.
The model file names no subsystems; reactions are grouped by the subsystem or pathway that their identifiers have in BiGG, VMH, KEGG or MetaCyc, so a group may be only a fragment of its pathway.

1. 4-amino-4-deoxychorismate synthase (ADCS), EC 2.6.1.85
   Chorismate + L-Glutamine -> 4-amino-4-deoxychorismate + L-Glutamate  (cytosol)
   Genes: HLNFMLOO_04792 or HLNFMLOO_04827

2. 4-aminobenzoate synthase (ADCL), EC 4.1.3.38
   4-amino-4-deoxychorismate -> 4-Aminobenzoate + H+ + Pyruvate  (cytosol)
   Genes: HLNFMLOO_03733 or HLNFMLOO_04792

3. Dihydropteroate synthase (DHPS2), EC 2.5.1.15
   4-Aminobenzoate + 6-hydroxymethyl-dihydropterin pyrophosphate -> Dihydropteroate + Diphosphate  (cytosol)
   Genes: HLNFMLOO_03854

4. Dihydrofolate synthase (DHFS), EC 6.3.2.12, 6.3.2.17
   ATP + Dihydropteroate + L-Glutamate -> ADP + 7,8-Dihydrofolate + H+ + Phosphate  (cytosol)
   Genes: HLNFMLOO_03980

5. Dihydrofolate reductase (DHFR), EC 1.5.1.3
   7,8-Dihydrofolate + H+ + NADPH <-> NADP+ + 5,6,7,8-Tetrahydrofolate  (cytosol)
   Genes: HLNFMLOO_00417 or HLNFMLOO_00765 or HLNFMLOO_01040 or HLNFMLOO_03854

6. 1-deoxy-D-xylulose 5-phosphate synthase (DXPS), EC 2.2.1.7
   Glyceraldehyde 3-phosphate + H+ + Pyruvate -> CO2 + 1-deoxy-D-xylulose 5-phosphate  (cytosol)

7. 1-deoxy-D-xylulose reductoisomerase (DXPRIi), EC 1.1.1.267
   1-deoxy-D-xylulose 5-phosphate + H+ + NADPH -> 2-C-methyl-D-erythritol 4-phosphate + NADP+  (cytosol)

8. Pyridoxine 5'-phosphate synthase (PDX5PS)
   1-deoxy-D-xylulose 5-phosphate + NAD+ + O-Phospho-4-hydroxy-L-threonine -> CO2 + 2 H2O + H+ + NADH + Pyridoxine 5'-phosphate + Phosphate  (cytosol)
   Genes: HLNFMLOO_01817 or (HLNFMLOO_01817 and HLNFMLOO_03423)

9. Pyridoxine 5'-phosphate oxidase (PDX5POi), EC 1.4.3.5
   O2 + Pyridoxine 5'-phosphate -> Hydrogen peroxide + Pyridoxal 5'-phosphate  (cytosol)
   Genes: HLNFMLOO_03208

10. D-alanine transaminase (ALATA_D2)
   D-Alanine + Pyridoxal 5'-phosphate -> Pyridoxamine 5'-phosphate + Pyruvate  (cytosol)
   Genes: HLNFMLOO_01272

11. Pyridoxamine 5'-phosphate oxidase (PYAM5PO), EC 1.4.3.5
   H2O + O2 + Pyridoxamine 5'-phosphate -> Hydrogen peroxide + Ammonium + Pyridoxal 5'-phosphate  (cytosol)
   Genes: HLNFMLOO_03208

12. Alanine transaminase (ALATA_L2)
   L-Alanine + Pyridoxal 5'-phosphate -> Pyridoxamine 5'-phosphate + Pyruvate  (cytosol)
   Genes: HLNFMLOO_01272

13. Thiazole phosphate synthesis (THZPSN)
   ATP + L-Cysteine + 1-deoxy-D-xylulose 5-phosphate + L-Tyrosine -> 4-Hydroxy-benzyl alcohol + 4-Methyl-5-(2-phosphoethyl)-thiazole + L-Alanine + AMP + CO2 + H2O + H+ + Diphosphate  (cytosol)
   Genes: HLNFMLOO_00820 or (HLNFMLOO_00908 and HLNFMLOO_00909) or (HLNFMLOO_00820 and HLNFMLOO_00908 and HLNFMLOO_00909) or (HLNFMLOO_00904 and HLNFMLOO_00908 and HLNFMLOO_00909) or (HLNFMLOO_00820 and HLNFMLOO_00904 and HLNFMLOO_00908 and HLNFMLOO_00909)

14. Thiamine-phosphate diphosphorylase (TMPPP), EC 2.5.1.3
   2-Methyl-4-amino-5-hydroxymethylpyrimidine diphosphate + 4-Methyl-5-(2-phosphoethyl)-thiazole + H+ -> Diphosphate + Thiamin monophosphate  (cytosol)
   Genes: HLNFMLOO_00906 or HLNFMLOO_02141 or HLNFMLOO_02142

15. Thiamine-phosphate kinase (TMPK), EC 2.7.4.16
   ATP + Thiamin monophosphate -> ADP + Thiamine diphosphate  (cytosol)
   Genes: HLNFMLOO_03939

16. 2-oxoglutarate decarboxylase (OXGDC2), EC 4.1.1.71
   2-Oxoglutarate + H+ + Thiamine diphosphate -> CO2 + Succinate semialdehyde-thiamin diphosphate anion  (cytosol)

17. 2-succinyl-6-hydroxy-2,4-cyclohexadiene 1-carboxylate synthase (SHCHCS2)
   Isochorismate + Succinate semialdehyde-thiamin diphosphate anion -> 2-Succinyl-6-hydroxy-2,4-cyclohexadiene-1-carboxylate + Pyruvate + Thiamine diphosphate  (cytosol)
   Genes: HLNFMLOO_04794

18. O-succinylbenzoate-CoA synthase (SUCBZS), EC 4.2.1.113
   2-Succinyl-6-hydroxy-2,4-cyclohexadiene-1-carboxylate -> H2O + O-Succinylbenzoate  (cytosol)
   Genes: HLNFMLOO_01763

19. O-succinylbenzoate-CoA ligase (SUCBZL), EC 6.2.1.26
   ATP + CoA + O-Succinylbenzoate -> AMP + Diphosphate + O-Succinylbenzoyl-CoA  (cytosol)
   Genes: HLNFMLOO_00449

20. Naphthoate synthase (NPHS), EC 4.1.3.36
   O-Succinylbenzoyl-CoA -> CoA + 1,4-Dihydroxy-2-naphthoate  (cytosol)
   Genes: HLNFMLOO_02958

21. 1,4-dihydroxy-2-naphthoate octaprenyltransferase (DHNAOT4), EC 2.5.1.74
   1,4-Dihydroxy-2-naphthoate + H+ + All-trans-Octaprenyl diphosphate -> 2-Demethylmenaquinol 8 + CO2 + Diphosphate  (cytosol)
   Genes: HLNFMLOO_02960

22. S-adenosylmethione:2-demthylmenaquinole methyltransferase (menaquinone 8) (AMMQLT8), EC 2.1.1.163
   2-Demethylmenaquinol 8 + S-Adenosyl-L-methionine -> S-Adenosyl-L-homocysteine + H+ + Menaquinol 8  (cytosol)
   Genes: HLNFMLOO_01224 or HLNFMLOO_04226

23. Thiamin pyrophosphatase (TDP), EC 3.6.1.-, 3.6.1.15
   H2O + Thiamine diphosphate -> H+ + Phosphate + Thiamin monophosphate  (cytosol)
   Genes: HLNFMLOO_03326

24. Acidphosphatase (THMDP), EC 3.1.3.2
   2 H2O + Thiamine diphosphate -> H+ + 2 Phosphate + Thiamin  (cytosol)

25. 8-amino-7-oxononanoate synthase (AOXSr), EC 2.3.1.47
   L-Alanine + H+ + Pimeloyl-CoA <-> 8-Amino-7-oxononanoate + CO2 + CoA  (cytosol)
   Genes: HLNFMLOO_03052

26. Adenosylmethionine-8-amino-7-oxononanoate transaminase (AMAOTr), EC 2.6.1.62
   8-Amino-7-oxononanoate + S-Adenosyl-L-methionine <-> S-Adenosyl-4-methylthio-2-oxobutanoate + 7,8-Diaminononanoate  (cytosol)
   Genes: HLNFMLOO_04943

27. Dethiobiotin synthase (DBTS), EC 6.3.3.3
   ATP + CO2 + 7,8-Diaminononanoate -> ADP + Dethiobiotin + 3 H+ + Phosphate  (cytosol)
   Genes: HLNFMLOO_03053

28. Biotin synthase (BTS3r), EC 2.8.1.6
   Dethiobiotin + 2 Sulfur <-> Biotin + Hydrogen sulfide  (cytosol)
   Genes: HLNFMLOO_03054

29. Biotin synthase (BTS4), EC 2.8.1.6
   S-Adenosyl-L-methionine + Dethiobiotin + Sulfur -> Biotin + 5'-Deoxyadenosine + H+ + L-Methionine  (cytosol)
   Genes: HLNFMLOO_03054

30. 5'-deoxyadenosine nuclosidase (5DOAN)
   5'-Deoxyadenosine + H2O -> 5'-deoxyribose + Adenine  (cytosol)

31. Glutamyl-tRNA synthetase (GLUTRS), EC 6.1.1.17, 6.1.1.24
   ATP + L-Glutamate + TRNA (Glu) -> AMP + L-Glutamyl-tRNA(Glu) + Diphosphate  (cytosol)
   Genes: HLNFMLOO_03411

32. Glutamyl-tRNA reductase (GLUTRR), EC 1.2.1.70
   L-Glutamyl-tRNA(Glu) + H+ + NADPH -> L-Glutamate 1-semialdehyde + NADP+ + TRNA (Glu)  (cytosol)
   Genes: HLNFMLOO_03076

33. Glutamate-1-semialdehyde aminotransferase (G1SAT), EC 5.4.3.8
   L-Glutamate 1-semialdehyde <-> 5-Amino-4-oxopentanoate  (cytosol)
   Genes: HLNFMLOO_02549

34. Porphobilinogen synthase (PPBNGS), EC 4.2.1.24
   2 5-Amino-4-oxopentanoate -> 2 H2O + H+ + Porphobilinogen  (cytosol)
   Genes: HLNFMLOO_01317

35. Hydroxymethylbilane synthase (HMBS), EC 2.5.1.61, 4.3.1.8
   H2O + 4 Porphobilinogen -> Hydroxymethylbilane + 4 Ammonium  (cytosol)
   Genes: HLNFMLOO_03077

36. Uroporphyrinogen-III synthase (UPP3S), EC 4.2.1.75
   Hydroxymethylbilane -> H2O + Uroporphyrinogen III  (cytosol)
   Genes: HLNFMLOO_02647

37. Uroporphyrinogen methyltransferase (UPP3MT), EC 2.1.1.107
   2 S-Adenosyl-L-methionine + Uroporphyrinogen III -> 2 S-Adenosyl-L-homocysteine + Dihydrosirohydrochlorin + H+  (cytosol)
   Genes: HLNFMLOO_02647 or HLNFMLOO_03863

38. Sirohydrochlorin dehydrogenase (NAD) (SHCHD2), EC 1.3.1.76
   Dihydrosirohydrochlorin + NAD+ -> H+ + NADH + Sirohydrochlorin  (cytosol)
   Genes: HLNFMLOO_03859 or HLNFMLOO_03863

39. Sirohydrochlorin ferrochelatase (SHCHF), EC 4.99.1.4
   Fe2+ + Sirohydrochlorin -> 3 H+ + Siroheme  (cytosol)
   Genes: HLNFMLOO_03863

40. Uroporphyrinogen decarboxylase (uroporphyrinogen III) (UPPDC1), EC 4.1.1.37
   4 H+ + Uroporphyrinogen III -> 4 CO2 + Coproporphyrinogen III  (cytosol)
   Genes: HLNFMLOO_03079

41. Coproporphyrinogen oxidase (O2 required) (CPPPGO), EC 1.3.3.3
   Coproporphyrinogen III + 2 H+ + O2 -> 2 CO2 + 2 H2O + Protoporphyrinogen IX  (cytosol)
   Genes: HLNFMLOO_00757 or HLNFMLOO_03726

42. Protoporphyrinogen oxidase (aerobic) (PPPGO), EC 1.3.3.4
   1.5 O2 + Protoporphyrinogen IX -> 3 H2O + Protoporphyrin  (cytosol)
   Genes: HLNFMLOO_02730 or HLNFMLOO_04016 or HLNFMLOO_04473

43. Ferrochelatase (FCLT), EC 4.99.1.1
   Fe2+ + Protoporphyrin -> 2 H+ + Protoheme  (cytosol)
   Genes: HLNFMLOO_01109 or HLNFMLOO_04501

44. Oxygen Independent coproporphyrinogen-III oxidase (CPPPGO2), EC 1.3.98.3, 1.3.99.22
   2 S-Adenosyl-L-methionine + Coproporphyrinogen III -> 2 CO2 + 2 5'-Deoxyadenosine + 2 L-Methionine + Protoporphyrinogen IX  (cytosol)
   Genes: HLNFMLOO_00757 or HLNFMLOO_03726

45. GSEALD
   L-Glutamate 1-semialdehyde + H2O + NADP+ -> L-Glutamate + 2 H+ + NADPH  (cytosol)

46. O-Phospho-4-hydroxy-L-threonine:2-oxoglutarate aminotransferase (OHPBAT), EC 2.6.1.52
   L-Glutamate + 2-Oxo-3-hydroxy-4-phosphobutanoate <-> 2-Oxoglutarate + O-Phospho-4-hydroxy-L-threonine  (cytosol)

47. 2-succinyl-5-enolpyruvyl-6-hydroxy-3-cyclohexene-1-carboxylate synthase (SEPHCHCS), EC 2.2.1.9
   2-Oxoglutarate + H+ + Isochorismate -> 2-succinyl-5-enolpyruvyl-6-hydroxy-3-cyclohexene-1-carboxylate + CO2  (cytosol)
   Genes: HLNFMLOO_04794

48. 2-succinyl-6-hydroxy-2,4-cyclohexadiene 1-carboxylate synthase (SHCHCS3), EC 4.2.99.20
   2-succinyl-5-enolpyruvyl-6-hydroxy-3-cyclohexene-1-carboxylate -> 2-Succinyl-6-hydroxy-2,4-cyclohexadiene-1-carboxylate + Pyruvate  (cytosol)
   Genes: HLNFMLOO_02886 or HLNFMLOO_04794

49. 4-Hydroxy-L-threonine synthase (4HTHRS), EC 4.2.3.1
   H2O + O-Phospho-4-hydroxy-L-threonine -> 4-Hydroxy-L-threonine + Phosphate  (cytosol)
   Genes: HLNFMLOO_00517

50. 4-Hydroxy-L-threonine kinase (4HTHRK), EC 2.7.1
   4-Hydroxy-L-threonine + ATP -> ADP + H+ + O-Phospho-4-hydroxy-L-threonine  (cytosol)
   Genes: HLNFMLOO_00518

51. 4-amino-2-methyl-5-phosphomethylpyrimidine synthetase (AMPMS2)
   5-amino-1-(5-phospho-D-ribosyl)imidazole + H2O + NAD+ -> 4-Amino-2-methyl-5-phosphomethylpyrimidine + 2 Formate + 3 H+ + NADH  (cytosol)
   Genes: HLNFMLOO_00905

52. Phosphomethylpyrimidine kinase (PMPK), EC 2.7.4.7
   4-Amino-2-methyl-5-phosphomethylpyrimidine + ATP -> 2-Methyl-4-amino-5-hydroxymethylpyrimidine diphosphate + ADP  (cytosol)
   Genes: HLNFMLOO_02142

53. Aspartate 1-decarboxylase (ASP1DC), EC 4.1.1.11, 4.1.1.15
   L-Aspartate + H+ -> Beta-Alanine + CO2  (cytosol)
   Genes: HLNFMLOO_03206 or HLNFMLOO_03389

54. Pantothenate synthase (PANTS), EC 6.3.2.1
   Beta-Alanine + ATP + (R)-Pantoate -> AMP + H+ + (R)-Pantothenate + Diphosphate  (cytosol)
   Genes: HLNFMLOO_04875

55. Pantothenate kinase (PNTK), EC 2.7.1.33
   ATP + (R)-Pantothenate -> D-4'-Phosphopantothenate + ADP + H+  (cytosol)
   Genes: HLNFMLOO_03064

56. Phosphopantothenate-cysteine ligase (PPNCL2), EC 6.3.2.5
   D-4'-Phosphopantothenate + CTP + L-Cysteine -> N-((R)-4-Phosphopantothenoyl)-L-cysteine + CMP + H+ + Diphosphate  (cytosol)
   Genes: HLNFMLOO_00825

57. Phosphopantothenoylcysteine decarboxylase (PPCDC), EC 4.1.1.36
   N-((R)-4-Phosphopantothenoyl)-L-cysteine + H+ -> CO2 + Pantetheine 4'-phosphate  (cytosol)
   Genes: HLNFMLOO_00825

58. Pantetheine-phosphate adenylyltransferase (PTPATi), EC 2.7.7.3
   ATP + H+ + Pantetheine 4'-phosphate -> Dephospho-CoA + Diphosphate  (cytosol)
   Genes: HLNFMLOO_00762

59. Dephospho-CoA kinase (DPCOAK), EC 2.7.1.24
   ATP + Dephospho-CoA -> ADP + CoA + H+  (cytosol)
   Genes: HLNFMLOO_00288

60. 4-(cytidine 5'-diphospho)-2-C-methyl-D-erythritol kinase (CDPMEK), EC 2.7.1.148
   4-(cytidine 5'-diphospho)-2-C-methyl-D-erythritol + ATP -> 2-phospho-4-(cytidine 5'-diphospho)-2-C-methyl-D-erythritol + ADP + H+  (cytosol)

61. 2-C-methyl-D-erythritol 2,4-cyclodiphosphate synthase (MECDPS), EC 4.6.1.12
   2-phospho-4-(cytidine 5'-diphospho)-2-C-methyl-D-erythritol -> 2-C-methyl-D-erythritol 2,4-cyclodiphosphate + CMP  (cytosol)

62. 2C-methyl-D-erythritol 2,4 cyclodiphosphate dehydratase (MECDPDH2)
   2-C-methyl-D-erythritol 2,4-cyclodiphosphate + NADH -> 1-hydroxy-2-methyl-2-(E)-butenyl 4-diphosphate + H2O + NAD+  (cytosol)

63. 1-hydroxy-2-methyl-2-(E)-butenyl 4-diphosphate reductase (dmpp) (DMPPS), EC 1.17.1.2
   1-hydroxy-2-methyl-2-(E)-butenyl 4-diphosphate + H+ + NADH -> Dimethylallyl diphosphate + H2O + NAD+  (cytosol)
   Genes: HLNFMLOO_03351

64. Dimethylallyltranstransferase (DMATT), EC 2.5.1.1
   Dimethylallyl diphosphate + Isopentenyl diphosphate -> Geranyl diphosphate + Diphosphate  (cytosol)
   Genes: HLNFMLOO_00085 or HLNFMLOO_04403

65. Geranyltranstransferase (GRTT), EC 2.5.1.10
   Geranyl diphosphate + Isopentenyl diphosphate -> Farnesyl diphosphate + Diphosphate  (cytosol)
   Genes: HLNFMLOO_00085 or HLNFMLOO_04403

66. Octaprenyl pyrophosphate synthase (OCTDPS), EC 2.5.1.90
   Farnesyl diphosphate + 5 Isopentenyl diphosphate -> All-trans-Octaprenyl diphosphate + 5 Diphosphate  (cytosol)
   Genes: HLNFMLOO_00085

67. Hydroxybenzoate octaprenyltransferase (HBZOPT), EC 2.5.1.39
   4-Hydroxybenzoate + All-trans-Octaprenyl diphosphate -> 3-Octaprenyl-4-hydroxybenzoate + Diphosphate  (cytosol)

68. Octaprenyl-hydroxybenzoate decarboxylase (OPHBDC), EC 4.1.1.98
   3-Octaprenyl-4-hydroxybenzoate + H+ -> 2-Octaprenylphenol + CO2  (cytosol)

69. 2-Octaprenylphenol hydroxylase (OPHHX)
   2-Octaprenylphenol + 0.5 O2 -> 2-Octaprenyl-6-hydroxyphenol  (cytosol)
   Genes: HLNFMLOO_03753

70. 2-Octaprenylphenol hydroxylase (NADPH) (OPHHXy)
   2-Octaprenylphenol + H+ + NADPH + O2 -> 2-Octaprenyl-6-hydroxyphenol + H2O + NADP+  (cytosol)
   Genes: HLNFMLOO_01567

71. Undecaprenyl diphosphate synthase (UDCPDPS), EC 2.5.1.31
   Farnesyl diphosphate + 8 Isopentenyl diphosphate + H+ -> 8 Diphosphate + Undecaprenyl diphosphate  (cytosol)
   Genes: HLNFMLOO_01014

72. Isopentenyl-diphosphate D-isomerase (IPDDI), EC 5.3.3.2
   Isopentenyl diphosphate <-> Dimethylallyl diphosphate  (cytosol)
   Genes: HLNFMLOO_04207

73. 1-hydroxy-2-methyl-2-(E)-butenyl 4-diphosphate reductase (ipdp) (IPDPS), EC 1.17.1.2
   1-hydroxy-2-methyl-2-(E)-butenyl 4-diphosphate + H+ + NADH -> H2O + Isopentenyl diphosphate + NAD+  (cytosol)
   Genes: HLNFMLOO_03351

74. 6-carboxyhexanoate-CoA ligase (CHCOAL), EC 6.2.1.14
   ATP + CoA + Pimelate -> AMP + Pimeloyl-CoA + Diphosphate  (cytosol)

75. Cob I yrinate a c diamide adenosyltransferase 1 (COB1NDAAT1)
   ATP + Cob-I-yrinate-a-c-diamide + H+ <-> Adenosyl-cobyrinate-a-c-diamide + Inorganic triphosphate  (cytosol)
   Genes: HLNFMLOO_01327

76. Cob I yrinate a c diamide adenosyltransferase 2 (COB1NDAAT2)
   ATP + Cob-I-yrinate-a-c-diamide + H2O -> Adenosyl-cobyrinate-a-c-diamide + Phosphate + Diphosphate  (cytosol)

77. 3,4-Dihydroxy-2-butanone-4-phosphate synthase (DB4PS), EC 4.1.99.12
   D-Ribulose 5-phosphate -> 3,4-dihydroxy-2-butanone 4-phosphate + Formate  (cytosol)
   Genes: HLNFMLOO_00321 or HLNFMLOO_02347 or HLNFMLOO_04511

78. Riboflavin synthase (RBFSa), EC 2.5.1.78, 2.5.1.9
   4-(1-D-Ribitylamino)-5-aminouracil + 3,4-dihydroxy-2-butanone 4-phosphate -> 6,7-Dimethyl-8-(1-D-ribityl)lumazine + 2 H2O + Phosphate  (cytosol)
   Genes: HLNFMLOO_03103 or HLNFMLOO_03424 or (HLNFMLOO_03103 and HLNFMLOO_03424)

79. Riboflavin synthase (RBFSb), EC 2.5.1.9
   2 6,7-Dimethyl-8-(1-D-ribityl)lumazine -> 4-(1-D-Ribitylamino)-5-aminouracil + Riboflavin C17H20N4O6  (cytosol)
   Genes: HLNFMLOO_03103 or HLNFMLOO_03424 or (HLNFMLOO_03103 and HLNFMLOO_03424)

80. Flavin reductase (FLVR), EC 1.5.1.30, 1.5.1.41
   H+ + NADPH + Riboflavin C17H20N4O6 -> NADP+ + Reduced riboflavin  (cytosol)
   Genes: HLNFMLOO_02688 or HLNFMLOO_03861

81. Riboflavin kinase (RBFK), EC 2.7.1.26
   ATP + Riboflavin C17H20N4O6 -> ADP + FMN C17H19N4O9P + H+  (cytosol)
   Genes: HLNFMLOO_02992

82. FMN adenylyltransferase (FMNAT), EC 2.7.7.2
   ATP + FMN C17H19N4O9P + H+ -> FAD + Diphosphate  (cytosol)
   Genes: HLNFMLOO_02992

83. FMN reductase (FMNRx2), EC 1.5.1.-, 1.5.1.38, 1.5.1.39
   FMN C17H19N4O9P + H+ + NADPH -> Reduced FMN + NADP+  (cytosol)
   Genes: HLNFMLOO_02688 or HLNFMLOO_03861 or HLNFMLOO_04921

84. 2 3 dihydroxybenzoylserine hydrolase (DHBSH_1)
   2,3-dihydroxybenzoylserine + H2O -> 2,3-Dihydroxybenzoate + L-Serine  (cytosol)

85. 2,3-dihydro-2,3-dihydroxybenzoate dehydrogenase (DHBD), EC 1.3.1.28
   2,3-Dihydro-2,3-dihydroxybenzoate + NAD+ <-> 2,3-Dihydroxybenzoate + H+ + NADH  (cytosol)
   Genes: HLNFMLOO_01552 or HLNFMLOO_02740

86. Erythrose 4-phosphate dehydrogenase (E4PD), EC 1.2.1.72
   D-Erythrose 4-phosphate + H2O + NAD+ <-> 4-Phospho-D-erythronate + 2 H+ + NADH  (cytosol)
   Genes: HLNFMLOO_00464

87. Erythronate 4-phosphate (4per) dehydrogenase (PERD), EC 1.1.1.290
   4-Phospho-D-erythronate + NAD+ <-> H+ + NADH + 2-Oxo-3-hydroxy-4-phosphobutanoate  (cytosol)
   Genes: HLNFMLOO_00925

88. FAD reductase (FADRx2), EC 1.5.1.30, 1.5.1.45
   FAD + H+ + NADPH -> FADH2 + NADP+  (cytosol)
   Genes: HLNFMLOO_03861

89. Guanosine 3'-diphosphate 5'-triphosphate 3'-diphosphatase (GDPTPDP), EC 3.1.7.2
   Guanosine 3'-diphosphate 5'-triphosphate + H2O -> GTP + Diphosphate  (cytosol)
   Genes: HLNFMLOO_00727

90. Glutathione oxidoreductase (GTHOr), EC 1.8.1.7
   Oxidized glutathione + H+ + NADPH <-> 2 Reduced glutathione + NADP+  (cytosol)

91. Formaldehyde glutathione ligase (spontaneous) (FALGTHLs), EC 4.4.1.22
   Formaldehyde + Reduced glutathione <-> Hydroxymethylglutathione  (cytosol)
   Genes: none (spontaneous)

92. Formaldehyde dehydrogenase (FALDH2), EC 1.1.1.284
   Hydroxymethylglutathione + NAD+ <-> S-Formylglutathione + H+ + NADH  (cytosol)

93. S-Formylglutathione hydralase (SFGTHi), EC 3.1.2.12
   S-Formylglutathione + H2O -> Formate + Reduced glutathione + H+  (cytosol)
   Genes: HLNFMLOO_02301

94. Glutathione hydralase (periplasmic) (GTHRDHpp), EC 3.4.19.13
   Reduced glutathione + H2O -> Cys Gly + L-Glutamate  (periplasm)
   Genes: HLNFMLOO_04234

95. GTP cyclohydrolase I (GTPCI), EC 3.5.4.16
   GTP + H2O -> 2-Amino-4-hydroxy-6-(erythro-1,2,3-trihydroxypropyl)dihydropteridine triphosphate + Formate + H+  (cytosol)
   Genes: HLNFMLOO_02070 or HLNFMLOO_04518

96. Dihydroneopterin triphosphate pyrophosphatase (DNTPPA), EC 3.6.1.67
   2-Amino-4-hydroxy-6-(erythro-1,2,3-trihydroxypropyl)dihydropteridine triphosphate + H2O -> Dihydroneopterin monophosphate + H+ + Diphosphate  (cytosol)
   Genes: HLNFMLOO_00349 or HLNFMLOO_00896 or HLNFMLOO_01523 or HLNFMLOO_01721

97. Dihydroneopterin monophosphate dephosphorylase (DNMPPA), EC 3.6.1.-
   Dihydroneopterin monophosphate + H2O -> Dihydroneopterin + Phosphate  (cytosol)
   Genes: HLNFMLOO_00896 or HLNFMLOO_01523 or HLNFMLOO_01721

98. Dihydroneopterin aldolase reversible (DHNPA2r), EC 4.1.2.25
   Dihydroneopterin <-> 6-hydroxymethyl dihydropterin + Glycolaldehyde  (cytosol)
   Genes: HLNFMLOO_00516 or HLNFMLOO_01734

99. GTP cyclohydrolase II (25drapp) (GTPCII2), EC 3.5.4.25
   GTP + 3 H2O -> 2,5-Diamino-6-(ribosylamino)-4-(3H)-pyrimidinone 5'-phosphate + Formate + 2 H+ + Diphosphate  (cytosol)
   Genes: HLNFMLOO_02347 or HLNFMLOO_04511

100. Diaminohydroxyphosphoribosylaminopryrimidine deaminase (25drapp) (DHPPDA2), EC 3.5.4.26
   2,5-Diamino-6-(ribosylamino)-4-(3H)-pyrimidinone 5'-phosphate + H2O + H+ -> 5-Amino-6-(5'-phosphoribosylamino)uracil + Ammonium  (cytosol)
   Genes: HLNFMLOO_00698

101. 5-amino-6-(5-phosphoribosylamino)uracil reductase (APRAUR), EC 1.1.1.193
   5-Amino-6-(5'-phosphoribosylamino)uracil + H+ + NADPH -> 5-Amino-6-(5'-phosphoribitylamino)uracil + NADP+  (cytosol)
   Genes: HLNFMLOO_00698

102. Pyrimidine phosphatase (PMDPHT), EC 3.1.3.-, 3.1.3.104
   5-Amino-6-(5'-phosphoribitylamino)uracil + H2O -> 4-(1-D-Ribitylamino)-5-aminouracil + Phosphate  (cytosol)
   Genes: HLNFMLOO_03103

103. Hydroxyethylthiazole kinase (HETZK), EC 2.7.1.50
   4-Methyl-5-(2-hydroxyethyl)-thiazole + ATP -> 4-Methyl-5-(2-phosphoethyl)-thiazole + ADP + H+  (cytosol)
   Genes: HLNFMLOO_02140

104. Hydroxymethylpyrimidine kinase (ATP) (HMPK1), EC 2.7.1.49
   4-Amino-5-hydroxymethyl-2-methylpyrimidine + ATP -> 4-Amino-2-methyl-5-phosphomethylpyrimidine + ADP + H+  (cytosol)
   Genes: HLNFMLOO_02142

105. Isochorismate synthase (ICHORS), EC 5.4.4.2
   Chorismate <-> Isochorismate  (cytosol)
   Genes: HLNFMLOO_01796

106. Isochorismatase (ICHORT), EC 3.3.2.1
   H2O + Isochorismate -> 2,3-Dihydro-2,3-dihydroxybenzoate + Pyruvate  (cytosol)
   Genes: HLNFMLOO_02775

107. Lipoyl-adenylate protein ligase (LIPAMPL)
   Lipoyl-AMP -> AMP + Lipoate (protein bound)  (cytosol)

108. L threonine kinase (LTHRK), EC 2.7.1.177
   ATP + L-Threonine -> ADP + H+ + L-Threonine O-3-phosphate  (cytosol)
   Genes: HLNFMLOO_00760

109. 3-methyl-2-oxobutanoate hydroxymethyltransferase (MOHMT), EC 2.1.2.11
   3-Methyl-2-oxobutanoate + H2O + 5,10-Methylenetetrahydrofolate -> 2-Dehydropantoate + 5,6,7,8-Tetrahydrofolate  (cytosol)
   Genes: HLNFMLOO_00898

110. 2-dehydropantoate 2-reductase (DPR), EC 1.1.1.169
   2-Dehydropantoate + H+ + NADPH -> NADP+ + (R)-Pantoate  (cytosol)
   Genes: HLNFMLOO_04842

111. NAD diphosphatase (NADDP), EC 3.6.1.22, 3.6.1.9
   H2O + NAD+ -> AMP + 2 H+ + NMN  (cytosol)
   Genes: HLNFMLOO_00291 or HLNFMLOO_00929 or HLNFMLOO_04689

112. Nicotinamide-nucleotide adenylyltransferase (NMNAT), EC 2.7.7.1, 2.7.7.18
   ATP + H+ + NMN -> NAD+ + Diphosphate  (cytosol)
   Genes: HLNFMLOO_01523 or HLNFMLOO_02040

113. Nicotinamide-nucleotide amidase (NMNDA), EC 3.5.1.42
   H2O + NMN -> Ammonium + Nicotinate D-ribonucleotide  (cytosol)
   Genes: HLNFMLOO_02900

114. NAD kinase (NADK), EC 2.7.1.23
   ATP + NAD+ -> ADP + H+ + NADP+  (cytosol)
   Genes: HLNFMLOO_03960

115. NAD synthase (nh3) (NADS1), EC 6.3.1.5, 6.3.5.1
   ATP + Deamino-NAD+ + Ammonium -> AMP + H+ + NAD+ + Diphosphate  (cytosol)
   Genes: HLNFMLOO_02516 or HLNFMLOO_03992

116. Nicotinamidase (NNAM), EC 3.5.1.19
   H2O + Nicotinamide -> Nicotinate + Ammonium  (cytosol)
   Genes: HLNFMLOO_03637

117. Guanosine-3',5'-bis(diphosphate) 3'-diphosphatase (PPGPPDP), EC 3.1.7.2
   H2O + Guanosine 3',5'-bis(diphosphate) -> GDP + Diphosphate  (cytosol)
   Genes: HLNFMLOO_00727

118. Pyridoxal kinase (PYDXK), EC 2.7.1.35
   ATP + Pyridoxal -> ADP + H+ + Pyridoxal 5'-phosphate  (cytosol)

119. Quinolinate synthase (QULNS), EC 2.5.1.72
   Dihydroxyacetone phosphate + Iminoaspartate -> 2 H2O + Phosphate + Quinolinate  (cytosol)
   Genes: HLNFMLOO_00525

120. Nicotinate-nucleotide diphosphorylase (carboxylating) (NNDPR), EC 2.4.2.19
   2 H+ + 5-Phospho-alpha-D-ribose 1-diphosphate + Quinolinate -> CO2 + Nicotinate D-ribonucleotide + Diphosphate  (cytosol)
   Genes: HLNFMLOO_02686

121. Tyrosine lyase (TYRL), EC 4.1.99.19
   S-Adenosyl-L-methionine + NADPH + L-Tyrosine -> P-Cresol + 5'-Deoxyadenosine + Dehydroglycine + H+ + L-Methionine + NADP+  (cytosol)
   Genes: HLNFMLOO_00908

122. Iron-sulfur cluster damage (nitrous oxide, spontaneous) (FESD2s)
   2 [4Fe-4S] iron-sulfur cluster + 2 H+ + 2 Nitric oxide -> 2 [3Fe-4S] damaged iron-sulfur cluster + 2 Iron (Fe3+) + H2O + Nitrous oxide  (cytosol)
   Genes: none (spontaneous)

123. Iron-sulfur cluster repair (FESR)
   [3Fe-4S] damaged iron-sulfur cluster + Fe2+ -> [4Fe-4S] iron-sulfur cluster  (cytosol)
   Genes: HLNFMLOO_04330

Genes: HLNFMLOO_00518, HLNFMLOO_00517, HLNFMLOO_03733, HLNFMLOO_04792, HLNFMLOO_04827, HLNFMLOO_01272, HLNFMLOO_04943, HLNFMLOO_01224, HLNFMLOO_04226, HLNFMLOO_00905, HLNFMLOO_03052, HLNFMLOO_00698, HLNFMLOO_03206, HLNFMLOO_03389, HLNFMLOO_03054, HLNFMLOO_01327, HLNFMLOO_00757, HLNFMLOO_03726, HLNFMLOO_00321, HLNFMLOO_02347, HLNFMLOO_04511, HLNFMLOO_03053, HLNFMLOO_01552, HLNFMLOO_02740, HLNFMLOO_00417, HLNFMLOO_00765, HLNFMLOO_01040, HLNFMLOO_03854, HLNFMLOO_03980, HLNFMLOO_02960, HLNFMLOO_00516, HLNFMLOO_01734, HLNFMLOO_00085, HLNFMLOO_04403, HLNFMLOO_03351, HLNFMLOO_00896, HLNFMLOO_01523, HLNFMLOO_01721, HLNFMLOO_00349, HLNFMLOO_00288, HLNFMLOO_04842, HLNFMLOO_00464, HLNFMLOO_03861, HLNFMLOO_01109, HLNFMLOO_04501, HLNFMLOO_04330, HLNFMLOO_02688, HLNFMLOO_02992, HLNFMLOO_04921, HLNFMLOO_02549, HLNFMLOO_00727, HLNFMLOO_03076, HLNFMLOO_03411, HLNFMLOO_04234, HLNFMLOO_02070, HLNFMLOO_04518, HLNFMLOO_02140, HLNFMLOO_03077, HLNFMLOO_02142, HLNFMLOO_01796, HLNFMLOO_02775, HLNFMLOO_04207, HLNFMLOO_00760, HLNFMLOO_00898, HLNFMLOO_00291, HLNFMLOO_00929, HLNFMLOO_04689, HLNFMLOO_03960, HLNFMLOO_02516, HLNFMLOO_03992, HLNFMLOO_02040, HLNFMLOO_02900, HLNFMLOO_03637, HLNFMLOO_02686, HLNFMLOO_02958, HLNFMLOO_03753, HLNFMLOO_01567, HLNFMLOO_04875, HLNFMLOO_03208, HLNFMLOO_01817, HLNFMLOO_03423, HLNFMLOO_00925, HLNFMLOO_03103, HLNFMLOO_03064, HLNFMLOO_01317, HLNFMLOO_00825, HLNFMLOO_02730, HLNFMLOO_04016, HLNFMLOO_04473, HLNFMLOO_00762, HLNFMLOO_00525, HLNFMLOO_03424, HLNFMLOO_04794, HLNFMLOO_02301, HLNFMLOO_02886, HLNFMLOO_03859, HLNFMLOO_03863, HLNFMLOO_00449, HLNFMLOO_01763, HLNFMLOO_03326, HLNFMLOO_00820, HLNFMLOO_00908, HLNFMLOO_00909, HLNFMLOO_00904, HLNFMLOO_03939, HLNFMLOO_00906, HLNFMLOO_02141, HLNFMLOO_01014, HLNFMLOO_02647, HLNFMLOO_03079